One subsystem of CC4414_CarveMe_Model (pramotec/GSMN_chlamy), a genome-scale metabolic model of an organism or community that the file does not name: 4 reactions and 2 genes.
The model file names no subsystems; reactions are grouped by the subsystem or pathway that their identifiers have in BiGG, VMH, KEGG or MetaCyc, so a group may be only a fragment of its pathway.

reaction | equation | compartment | EC | gene rule | PMID
Hydroxymethylglutaryl-CoA lyase | Hydroxymethylglutaryl CoA => Acetoacetate + Acetyl-CoA | cytosol | 4.1.3.4 | g13759_t1 | -
MECDPDH4E | 2-C-methyl-D-erythritol 2,4-cyclodiphosphate + Reduced ferredoxin + H+ <=> Oxidized ferredoxin + 1-hydroxy-2-methyl-2-(E)-butenyl 4-diphosphate + H2O | cytosol | - | - | -
1-hydroxy-2-methyl-2-(E)-butenyl 4-diphosphate reductase (dmpp) | 1-hydroxy-2-methyl-2-(E)-butenyl 4-diphosphate + H+ + NADPH => Dimethylallyl diphosphate + H2O + NADP+ | cytosol | 1.17.1.2 | g9712_t1 | -
1-hydroxy-2-methyl-2-(E)-butenyl 4-diphosphate reductase (ipdp) | 1-hydroxy-2-methyl-2-(E)-butenyl 4-diphosphate + H+ + NADPH => H2O + Isopentenyl diphosphate + NADP+ | cytosol | 1.17.1.2 | g9712_t1 | -

Genes: g9712_t1, g13759_t1

Subsystem: Terpenoid backbone biosynthesis